Phenylalanine metabolism in Homo sapiens
Subsystem of blankName (saracardoso/Metabolic_Models), a genome-scale metabolic model of Homo sapiens. It holds 6 reactions and 3 genes.

1. Phenylalanine Transaminase, Mitochondrial (MAR01616), EC 2.6.1.58
   AKG + phenylalanine ⇌ glutamate + phenylpyruvate  (mitochondria)
   Genes: GOT2 or TAT
   MetaNetX MNXR102631

2. Formation of Phenyl-Lactate (MAR09936), EC 1.1.1.28
   NAD+ + Phenyllactate → H+ + NADH + phenylpyruvate  (cytosol) Closed in the default model.

3. Hydroxylation of 3- (3-Hydroxyphenyl)Propionate (MAR09971), EC 3.1.1.4
   H+ + NADPH + O2 + 3-(3-Hydroxy-Phenyl)Propionate → H2O + NADP+ + 3-(3-Hydroxy-Phenyl)Propionate Hydroxy Derivative  (cytosol)
   Evidence: PMID 11375750

4. Glucuronidation of 3- (3-Hydroxyphenyl)Propionate Hydroxy Derivative (MAR10443)
   UDP-glucuronate + 3-(3-Hydroxy-Phenyl)Propionate Hydroxy Derivative → H+ + UDP + 3-(3-Hydroxy-Phenyl)Propionate Hydroxy Derivative Glucuronide  (cytosol)
   Evidence: PMID 11375750

5. Phenylacetate Coenzyme A Ligase, Mitochondrial (MAR11295)
   ATP + CoA + phenylacetate → AMP + PPi + phenylacetyl-CoA  (mitochondria) Closed in the default model.

6. Glycine-N-Acetyltransferase (MAR10459)
   glycine + phenylacetyl-CoA → CoA + H+ + phenylacetylglycine  (mitochondria)
   Genes: GLYAT
   Evidence: PMID 18854818, 21591676
   Rhea 27853, 27850; MetaNetX MNXR102612 Closed in the default model.

Genes: GOT2, TAT, GLYAT